# Cardiolipin Biosynthesis CL(16:0/18:0/18:0/18:1(9Z)) (SMP0077314, PW078330)

Organism: Bos taurus
Category: Metabolic
Propagated by homology from PW027994

## Summary
Cardiolipin (CL) is an important component of the inner mitochondrial membrane where it constitutes about 20% of the total lipid composition. It is essential for the optimal function of numerous enzymes that are involved in mitochondrial energy metabolism. (Wikipedia) Cardiolipin biosynthesis occurs mainly in the mitochondria, but there also exists an alternative synthesis route for CDP-diacylglycerol that takes place in the endoplasmic reticulum. This second route may supplement this pathway. All membrane-localized enzymes are coloured dark green in the image. First, dihydroxyacetone phosphate (or glycerone phosphate) from glycolysis is used by the cytosolic enzyme glycerol-3-phosphate dehydrogenase [NAD(+)] to synthesize sn-glycerol 3-phosphate. Second, the mitochondrial outer membrane enzyme glycerol-3-phosphate acyltransferase esterifies an acyl-group to the sn-1 position of sn-glycerol 3-phosphate to form 1-acyl-sn-glycerol 3-phosphate (lysophosphatidic acid or LPA). Third, the enzyme 1-acyl-sn-glycerol-3-phosphate acyltransferase converts LPA into phosphatidic acid (PA or 1,2-diacyl-sn-glycerol 3-phosphate) by esterifying an acyl-group to the sn-2 position of the glycerol backbone. PA is then transferred to the inner mitochondrial membrane to continue cardiolipin synthesis. Fourth, magnesium-dependent phosphatidate cytidylyltransferase catalyzes the conversion of PA into CDP-diacylglycerol. Fifth, CDP-diacylglycerol--glycerol-3-phosphate 3-phosphatidyltransferase synthesizes phosphatidylglycerophosphate (PGP). Sixth, phosphatidylglycerophosphatase and protein-tyrosine phosphatase dephosphorylates PGP to form phosphatidylglycerol (PG). Last, cardiolipin synthase catalyzes the synthesis of cardiolipin by transferring a phosphatidyl group from a second CDP-diacylglycerol to PG. It requires a divalent metal cation cofactor.

## Steps
1. NADH + Dihydroxyacetone phosphate + Hydrogen Ion => NAD + Glycerol 3-phosphate; catalysed by Glycerol-3-phosphate dehydrogenase [NAD(+)], cytoplasmic (GPD1)
2. Palmityl-CoA + Glycerol 3-phosphate => Coenzyme A + LPA(16:0/0:0); catalysed by Dihydroxyacetone phosphate acyltransferase (GNPAT)
3. Stearoyl-CoA + LPA(16:0/0:0) => Coenzyme A + PA(16:0/18:0); catalysed by 1-acyl-sn-glycerol-3-phosphate acyltransferase delta (AGPAT4)
4. Transport: PA(16:0/18:0) [Mitochondrial Outer Membrane] => PA(16:0/18:0) [Mitochondrial Inner Membrane]
5. Cytidine triphosphate + PA(16:0/18:0) => CDP-DG(16:0/18:0) + Pyrophosphate; catalysed by Phosphatidate cytidylyltransferase 2 (CDS2); EC 2.7.7.41
6. CDP-DG(16:0/18:0) + Glycerol 3-phosphate => Cytidine monophosphate + PGP(16:0/18:0); catalysed by CDP-diacylglycerol--glycerol-3-phosphate 3-phosphatidyltransferase, mitochondrial (PGS1); EC 2.7.8.5
7. Water + PGP(16:0/18:0) => PG(16:0/18:0) + Phosphate; catalysed by Protein tyrosine phosphatase, mitochondrial 1 (PTPMT1)
8. CDP-DG(18:0/18:1(9Z)) + PG(16:0/18:0) => Cytidine monophosphate + CL(16:0/18:0/18:0/18:1(9Z)); catalysed by CRLS1 protein (CRLS1)

## Linked pathways
Glycolysis via Dihydroxyacetone phosphate

## Proteins
Glycerol-3-phosphate dehydrogenase [NAD(+)], cytoplasmic (GPD1, Q5EA88); Phosphatidate cytidylyltransferase 2 (CDS2, A0JNC1); Dihydroxyacetone phosphate acyltransferase (GNPAT, A4IF87); CDP-diacylglycerol--glycerol-3-phosphate 3-phosphatidyltransferase, mitochondrial (PGS1, Q2KJ28); CRLS1 protein (CRLS1, A5PJS7); Protein tyrosine phosphatase, mitochondrial 1 (PTPMT1, Q2NKZ7); 1-acyl-sn-glycerol-3-phosphate acyltransferase delta (AGPAT4, Q5E9R2)

## Metabolites
CDP-DG(16:0/18:0); CDP-DG(18:0/18:1(9Z)); CL(16:0/18:0/18:0/18:1(9Z)); Coenzyme A; Cytidine monophosphate; Cytidine triphosphate; Dihydroxyacetone phosphate; Glycerol 3-phosphate; Hydrogen Ion; LPA(16:0/0:0); NAD; NADH; PA(16:0/18:0); PG(16:0/18:0); PGP(16:0/18:0); Palmityl-CoA; Phosphate; Pyrophosphate; Stearoyl-CoA; Water

## References
PMID 22409430